AGORA 1.03 Providencia stuartii ATCC 25827: Fatty acid synthesis
Organism: Providencia stuartii ATCC 25827
166 reactions and 17 genes.

reaction | equation | compartment | EC | gene rule | PMID
2-methylpropionyl-ACPmalonyl-[acyl-carrier-protein] C-acyltransferase (decarboxylating) | 2-methylpropionyl-ACP,isobutyryl-ACP + H+ + Malonyl-[acyl-carrier protein] -> 4-methyl-3-oxo-pentanoyl-ACP + acyl carrier protein + CO2 | cytosol | - | 471874.6.peg.2113 and 471874.6.peg.2117 | -
4-methyl-3-oxo-pentanoyl-ACPNADP+ oxidoreductase | 4-methyl-3-oxo-pentanoyl-ACP + H+ + NADPH <-> 4-methyl-3-hydroxy-pentanoyl-ACP + NADP+ | cytosol | - | 471874.6.peg.1373 or 471874.6.peg.2115 or 471874.6.peg.217 | -
4-methyl-3-hydroxy-pentanoyl-ACP hydro-lyase | 4-methyl-3-hydroxy-pentanoyl-ACP -> 4-methyl-trans-pent-2-enoyl-ACP + H2O | cytosol | - | 471874.6.peg.433 | -
4mtpent2eACP[c][e]:nad[c]P+ oxidoreductase (A-specific) | 4-methyl-trans-pent-2-enoyl-ACP + H+ + NADPH -> 4-methyl-pentanoyl-ACP + NADP+ | cytosol | - | 471874.6.peg.247 | -
4-methyl-pentanoyl-ACPmalonyl-[acyl-carrier-protein] C-acyltransferase (decarboxylating) | 4-methyl-pentanoyl-ACP + H+ + Malonyl-[acyl-carrier protein] -> 6-methyl-3-oxo-heptanoyl-ACP + acyl carrier protein + CO2 | cytosol | - | 471874.6.peg.2113 and 471874.6.peg.2117 | -
6-methyl-3-oxo-heptanoyl-ACPNADP+ oxidoreductase | 6-methyl-3-oxo-heptanoyl-ACP + H+ + NADPH <-> 6-methyl-3-hydroxy-heptanoyl-ACP + NADP+ | cytosol | - | 471874.6.peg.1373 or 471874.6.peg.2115 or 471874.6.peg.217 | -
6-methyl-3-hydroxy-heptanoyl-ACP hydro-lyase | 6-methyl-3-hydroxy-heptanoyl-ACP -> 6-methyl-trans-hept-2-enoyl-ACP + H2O | cytosol | - | 471874.6.peg.433 | -
6mthept2eACP[c][e]:nad[c]P+ oxidoreductase (A-specific) | 6-methyl-trans-hept-2-enoyl-ACP + H+ + NADPH -> 6-methyl-heptanoyl-ACP + NADP+ | cytosol | - | 471874.6.peg.247 | -
6-methyl-heptanoyl-ACPmalonyl-[acyl-carrier-protein] C-acyltransferase (decarboxylating) | 6-methyl-heptanoyl-ACP + H+ + Malonyl-[acyl-carrier protein] -> 8-methyl-3-oxo-nonanoyl-ACP + acyl carrier protein + CO2 | cytosol | - | 471874.6.peg.2113 and 471874.6.peg.2117 | -
8-methyl-3-oxo-nonanoyl-ACPNADP+ oxidoreductase | 8-methyl-3-oxo-nonanoyl-ACP + H+ + NADPH <-> 8-methyl-3-hydroxy-nonanoyl-ACP + NADP+ | cytosol | - | 471874.6.peg.1373 or 471874.6.peg.2115 or 471874.6.peg.217 | -
8-methyl-3-hydroxy-nonanoyl-ACP hydro-lyase | 8-methyl-3-hydroxy-nonanoyl-ACP -> 8-methyl-trans-non-2-enoyl-ACP + H2O | cytosol | - | 471874.6.peg.433 | -
8mtnon2eACP[c][e]:nad[c]P+ oxidoreductase (A-specific) | 8-methyl-trans-non-2-enoyl-ACP + H+ + NADPH -> 8-methyl-nonanoyl-ACP + NADP+ | cytosol | - | 471874.6.peg.247 | -
8-methyl-nonanoyl-ACPmalonyl-[acyl-carrier-protein] C-acyltransferase (decarboxylating) | 8-methyl-nonanoyl-ACP + H+ + Malonyl-[acyl-carrier protein] -> 10-methyl-3-oxo-undecanoyl-ACP + acyl carrier protein + CO2 | cytosol | - | 471874.6.peg.2113 and 471874.6.peg.2117 | -
10-methyl-3-oxo-undecanoyl-ACPNADP+ oxidoreductase | 10-methyl-3-oxo-undecanoyl-ACP + H+ + NADPH <-> 10-methyl-3-hydroxy-undecanoyl-ACP + NADP+ | cytosol | - | 471874.6.peg.1373 or 471874.6.peg.2115 or 471874.6.peg.217 | -
10-methyl-3-hydroxy-undecanoyl-ACP hydro-lyase | 10-methyl-3-hydroxy-undecanoyl-ACP -> 10-methyl-trans-undec-2-enoyl-ACP + H2O | cytosol | - | 471874.6.peg.433 | -
10mtundec2eACP[c][e]:nad[c]P+ oxidoreductase (A-specific) | 10-methyl-trans-undec-2-enoyl-ACP + H+ + NADPH -> 10-methyl-undecanoyl-ACP + NADP+ | cytosol | - | 471874.6.peg.247 | -
10-methyl-undecanoyl-ACPmalonyl-[acyl-carrier-protein] C-acyltransferase (decarboxylating) | 10-methyl-undecanoyl-ACP + H+ + Malonyl-[acyl-carrier protein] -> 12-methyl-3-oxo-tridecanoyl-ACP + acyl carrier protein + CO2 | cytosol | - | 471874.6.peg.2113 and 471874.6.peg.2117 | -
12-methyl-3-oxo-tridecanoyl-ACPNADP+ oxidoreductase | 12-methyl-3-oxo-tridecanoyl-ACP + H+ + NADPH <-> 12-methyl-3-hydroxy-tridecanoyl-ACP + NADP+ | cytosol | - | 471874.6.peg.1373 or 471874.6.peg.2115 or 471874.6.peg.217 | -
12-methyl-3-hydroxy-tridecanoyl-ACP hydro-lyase | 12-methyl-3-hydroxy-tridecanoyl-ACP -> 12-methyl-trans-tridec-2-enoyl-ACP + H2O | cytosol | - | 471874.6.peg.433 | -
12mttritec2eACP[c][e]:nad[c]P+ oxidoreductase (A-specific) | 12-methyl-trans-tridec-2-enoyl-ACP + H+ + NADPH -> 12-methyl-tridecanoyl-ACP + NADP+ | cytosol | - | 471874.6.peg.247 | -
12-methyl-tridecanoyl-ACPmalonyl-[acyl-carrier-protein] C-acyltransferase (decarboxylating) | 12-methyl-tridecanoyl-ACP + H+ + Malonyl-[acyl-carrier protein] -> 14-methyl-3-oxo-pentadecanoyl-ACP + acyl carrier protein + CO2 | cytosol | - | 471874.6.peg.2113 and 471874.6.peg.2117 | -
14-methyl-3-oxo-pentadecanoyl-ACPNADP+ oxidoreductase | 14-methyl-3-oxo-pentadecanoyl-ACP + H+ + NADPH <-> 14-methyl-3-hydroxy-pentadecanoyl-ACP + NADP+ | cytosol | - | 471874.6.peg.1373 or 471874.6.peg.2115 or 471874.6.peg.217 | -
14-methyl-3-hydroxy-pentadecanoyl-ACP hydro-lyase | 14-methyl-3-hydroxy-pentadecanoyl-ACP -> 14-methyl-trans-pentadec-2-enoyl-ACP + H2O | cytosol | - | 471874.6.peg.433 | -
14mtpentdec2eACP[c][e]:nad[c]P+ oxidoreductase (A-specific) | 14-methyl-trans-pentadec-2-enoyl-ACP + H+ + NADPH -> 14-methyl-pentadecanoyl-ACP + NADP+ | cytosol | - | 471874.6.peg.247 | -
14-methyl-trans-pentadec-2-enoyl-ACPNAD+ oxidoreductase (A-specific) | 14-methyl-trans-pentadec-2-enoyl-ACP + H+ + NADH -> 14-methyl-pentadecanoyl-ACP + NAD+ | cytosol | - | 471874.6.peg.1502 | -
acyl-[acyl-carrier-protein] synthetase  (n-C12:0) | acyl carrier protein + ATP + laurate -> AMP + Dodecanoyl-ACP (n-C12:0ACP) + Diphosphate | cytosol | 6.2.1. | - | -
3-oxoacyl-[acyl-carrier-protein] synthase (n-C14:0) | Dodecanoyl-ACP (n-C12:0ACP) + H+ + Malonyl-[acyl-carrier protein] -> 3-Oxotetradecanoyl-[acyl-carrier protein] + acyl carrier protein + CO2 | cytosol | 2.3.1.86 | (471874.6.peg.2113 and 471874.6.peg.2117) or 471874.6.peg.2292 | -
3-oxoacyl-[acyl-carrier-protein] reductase (n-C14:0) | 3-Oxotetradecanoyl-[acyl-carrier protein] + H+ + NADPH <-> (R)-3-Hydroxytetradecanoyl-[acyl-carrier protein] + NADP+ | cytosol | 1.1.1.100, 2.3.1.-, 2.3.1.85 | 471874.6.peg.1373 or 471874.6.peg.2115 or 471874.6.peg.217 | -
3-hydroxyacyl-[acyl-carrier-protein] dehydratase (n-C14:0) | (R)-3-Hydroxytetradecanoyl-[acyl-carrier protein] -> H2O + trans-Tetradec-2-enoyl-[acyl-carrier protein] | cytosol | 2.3.1.-, 2.3.1.85, 2.3.1.86 | 471874.6.peg.1011 or 471874.6.peg.433 | -
enoyl-[acyl-carrier-protein] reductase (NADH) (n-C14:0) | H+ + NADH + trans-Tetradec-2-enoyl-[acyl-carrier protein] -> Myristoyl-ACP (n-C14:0ACP) + NAD+ | cytosol | 2.3.1.- | 471874.6.peg.1502 | -
3-oxoacyl-[acyl-carrier-protein] synthase (n-C16:0) | H+ + Malonyl-[acyl-carrier protein] + Myristoyl-ACP (n-C14:0ACP) -> 3-Oxohexadecanoyl-[acyl-carrier protein] + acyl carrier protein + CO2 | cytosol | 2.3.1.86 | (471874.6.peg.2113 and 471874.6.peg.2117) or 471874.6.peg.2292 | -
3-oxoacyl-[acyl-carrier-protein] reductase (n-C16:0) | 3-Oxohexadecanoyl-[acyl-carrier protein] + H+ + NADPH <-> R-3-hydroxypalmitoyl-[acyl-carrier protein] + NADP+ | cytosol | 1.1.1.100, 2.3.1.-, 2.3.1.85 | 471874.6.peg.1373 or 471874.6.peg.2115 or 471874.6.peg.217 | -
3-hydroxyacyl-[acyl-carrier-protein] dehydratase (n-C16:0) | R-3-hydroxypalmitoyl-[acyl-carrier protein] -> H2O + trans-Hexadec-2-enoyl-[acyl-carrier protein] | cytosol | 2.3.1.-, 2.3.1.85, 2.3.1.86 | 471874.6.peg.1011 or 471874.6.peg.433 | -
enoyl-[acyl-carrier-protein] reductase (NADH) (n-C16:0) | H+ + NADH + trans-Hexadec-2-enoyl-[acyl-carrier protein] -> NAD+ + Palmitoyl-ACP (n-C16:0ACP) | cytosol | 1.3.1.9 | 471874.6.peg.1502 | -
3-oxoacyl-[acyl-carrier-protein] synthase (n-C18:0) | H+ + Malonyl-[acyl-carrier protein] + Palmitoyl-ACP (n-C16:0ACP) -> 3-Oxooctadecanoyl-[acyl-carrier protein] + acyl carrier protein + CO2 | cytosol | 2.3.1.41 | 471874.6.peg.2113 and 471874.6.peg.2117 | -
3-oxoacyl-[acyl-carrier-protein] reductase (n-C18:0) | 3-Oxooctadecanoyl-[acyl-carrier protein] + H+ + NADPH <-> (R)-3-Hydroxyoctadecanoyl-[acyl-carrier protein] + NADP+ | cytosol | 1.1.1.100 | 471874.6.peg.1373 or 471874.6.peg.2115 or 471874.6.peg.217 | -
3-hydroxyacyl-[acyl-carrier-protein] dehydratase (n-C18:0) | (R)-3-Hydroxyoctadecanoyl-[acyl-carrier protein] -> H2O + trans-octadec-2-enoyl-[acyl-carrier protein] | cytosol | 2.3.1.-, 4.2.1.-, 4.2.1.61 | 471874.6.peg.433 | -
enoyl-[acyl-carrier-protein] reductase (NADH) (n-C18:0) | H+ + NADH + trans-octadec-2-enoyl-[acyl-carrier protein] -> NAD+ + Octadecanoyl-ACP (n-C18:0ACP) | cytosol | 1.3.1.9 | 471874.6.peg.1502 | -
enoyl-[acyl-carrier-protein] reductase (NADPH) (n-C18:0) | H+ + NADPH + trans-octadec-2-enoyl-[acyl-carrier protein] -> NADP+ + Octadecanoyl-ACP (n-C18:0ACP) | cytosol | 1.3.1.10 | 471874.6.peg.247 | -
enoyl-[acyl-carrier-protein] reductase (NADPH) (n-C16:0) | H+ + NADPH + trans-Hexadec-2-enoyl-[acyl-carrier protein] -> NADP+ + Palmitoyl-ACP (n-C16:0ACP) | cytosol | 1.3.1.10 | 471874.6.peg.247 | -
3-hydroxy-palmetoyl-ACP synthesis | 2 H+ + Malonyl-[acyl-carrier protein] + Myristoyl-ACP (n-C14:0ACP) + NADPH -> R-3-hydroxypalmitoyl-[acyl-carrier protein] + acyl carrier protein + CO2 + NADP+ | cytosol | - | - | -
enoyl-[acyl-carrier-protein] reductase (NADPH) (n-C14:0) | H+ + NADPH + trans-Tetradec-2-enoyl-[acyl-carrier protein] -> Myristoyl-ACP (n-C14:0ACP) + NADP+ | cytosol | 2.3.1.86 | 471874.6.peg.247 | -
12-methyl-trans-tridec-2-enoyl-ACPNAD+ oxidoreductase (A-specific) | 12-methyl-trans-tridec-2-enoyl-ACP + H+ + NADH -> 12-methyl-tridecanoyl-ACP + NAD+ | cytosol | - | 471874.6.peg.1502 | -
10-methyl-trans-undec-2-enoyl-ACPNAD+ oxidoreductase (A-specific) | 10-methyl-trans-undec-2-enoyl-ACP + H+ + NADH -> 10-methyl-undecanoyl-ACP + NAD+ | cytosol | - | 471874.6.peg.1502 | -
8-methyl-trans-non-2-enoyl-ACPNAD+ oxidoreductase (A-specific) | 8-methyl-trans-non-2-enoyl-ACP + H+ + NADH -> 8-methyl-nonanoyl-ACP + NAD+ | cytosol | - | 471874.6.peg.1502 | -
6-methyl-trans-hept-2-enoyl-ACPNAD+ oxidoreductase (A-specific) | 6-methyl-trans-hept-2-enoyl-ACP + H+ + NADH -> 6-methyl-heptanoyl-ACP + NAD+ | cytosol | - | 471874.6.peg.1502 | -
4-methyl-trans-pent-2-enoyl-ACPNAD+ oxidoreductase (A-specific) | 4-methyl-trans-pent-2-enoyl-ACP + H+ + NADH -> 4-methyl-pentanoyl-ACP + NAD+ | cytosol | - | 471874.6.peg.1502 | -
3-methylbutanoyl-ACPmalonyl-[acyl-carrier-protein] C-acyltransferase (decarboxylating) | 3-methylbutanoyl-ACP,isovaleryl-ACP + H+ + Malonyl-[acyl-carrier protein] -> 5-methyl-3-oxo-hexanoyl-ACP + acyl carrier protein + CO2 | cytosol | - | 471874.6.peg.2113 and 471874.6.peg.2117 | -
5-methyl-3-oxo-hexanoyl-ACPNADP+ oxidoreductase | 5-methyl-3-oxo-hexanoyl-ACP + H+ + NADPH <-> 5-methyl-3-hydroxy-hexanoyl-ACP + NADP+ | cytosol | - | 471874.6.peg.1373 or 471874.6.peg.2115 or 471874.6.peg.217 | -
5-methyl-3-hydroxy-hexanoyl-ACP hydro-lyase | 5-methyl-3-hydroxy-hexanoyl-ACP -> 5-methyl-trans-hex-2-enoyl-ACP + H2O | cytosol | - | 471874.6.peg.433 | -
5mthex2eACP[c][e]:nad[c]P+ oxidoreductase (A-specific) | 5-methyl-trans-hex-2-enoyl-ACP + H+ + NADPH -> 5-methyl-hexanoyl-ACP + NADP+ | cytosol | - | 471874.6.peg.247 | -
5-methyl-hexanoyl-ACPmalonyl-[acyl-carrier-protein] C-acyltransferase (decarboxylating) | 5-methyl-hexanoyl-ACP + H+ + Malonyl-[acyl-carrier protein] -> 7-methyl-3-oxo-octanoyl-ACP + acyl carrier protein + CO2 | cytosol | - | 471874.6.peg.2113 and 471874.6.peg.2117 | -
7-methyl-3-oxo-octanoyl-ACPNADP+ oxidoreductase | 7-methyl-3-oxo-octanoyl-ACP + H+ + NADPH <-> 7-methyl-3-hydroxy-octanoyl-ACP + NADP+ | cytosol | - | 471874.6.peg.1373 or 471874.6.peg.2115 or 471874.6.peg.217 | -
7-methyl-3-hydroxy-octanoyl-ACP hydro-lyase | 7-methyl-3-hydroxy-octanoyl-ACP -> 7-methyl-trans-oct-2-enoyl-ACP + H2O | cytosol | - | 471874.6.peg.433 | -
7mtoct2eACP[c][e]:nad[c]P+ oxidoreductase (A-specific) | 7-methyl-trans-oct-2-enoyl-ACP + H+ + NADPH -> 7-methyl-octanoyl-ACP + NADP+ | cytosol | - | 471874.6.peg.247 | -
7-methyl-octanoyl-ACPmalonyl-[acyl-carrier-protein] C-acyltransferase (decarboxylating) | 7-methyl-octanoyl-ACP + H+ + Malonyl-[acyl-carrier protein] -> 9-methyl-3-oxo-decanoyl-ACP + acyl carrier protein + CO2 | cytosol | - | 471874.6.peg.2113 and 471874.6.peg.2117 | -
9-methyl-3-oxo-decanoyl-ACPNADP+ oxidoreductase | 9-methyl-3-oxo-decanoyl-ACP + H+ + NADPH <-> 9-methyl-3-hydroxy-decanoyl-ACP + NADP+ | cytosol | - | 471874.6.peg.1373 or 471874.6.peg.2115 or 471874.6.peg.217 | -
9-methyl-3-hydroxy-decanoyl-ACP hydro-lyase | 9-methyl-3-hydroxy-decanoyl-ACP -> 9-methyl-trans-dec-2-enoyl-ACP + H2O | cytosol | - | 471874.6.peg.433 | -
9mtdec2eACP[c][e]:nad[c]P+ oxidoreductase (A-specific | 9-methyl-trans-dec-2-enoyl-ACP + H+ + NADPH -> 9-methyl-decanoyl-ACP + NADP+ | cytosol | - | 471874.6.peg.247 | -
9-methyl-decanoyl-ACPmalonyl-[acyl-carrier-protein] C-acyltransferase (decarboxylating) | 9-methyl-decanoyl-ACP + H+ + Malonyl-[acyl-carrier protein] -> 11-methyl-3-oxo-dodecanoyl-ACP + acyl carrier protein + CO2 | cytosol | - | 471874.6.peg.2113 and 471874.6.peg.2117 | -
11-methyl-3-oxo-dodecanoyl-ACPNADP+ oxidoreductase | 11-methyl-3-oxo-dodecanoyl-ACP + H+ + NADPH <-> 11-methyl-3-hydroxy-dodecanoyl-ACP + NADP+ | cytosol | - | 471874.6.peg.1373 or 471874.6.peg.2115 or 471874.6.peg.217 | -
11-methyl-3-hydroxy-dodecanoyl-ACP hydro-lyase | 11-methyl-3-hydroxy-dodecanoyl-ACP -> 11-methyl-trans-dodec-2-enoyl-ACP + H2O | cytosol | - | 471874.6.peg.433 | -
11mtddec2eACP[c][e]:nad[c]P+ oxidoreductase (A-specific) | 11-methyl-trans-dodec-2-enoyl-ACP + H+ + NADPH -> 11-methyl-dodecanoyl-ACP + NADP+ | cytosol | - | 471874.6.peg.247 | -
11-methyl-dodecanoyl-ACPmalonyl-[acyl-carrier-protein] C-acyltransferase (decarboxylating) | 11-methyl-dodecanoyl-ACP + H+ + Malonyl-[acyl-carrier protein] -> 13-methyl-3-oxo-tetra-decanoyl-ACP + acyl carrier protein + CO2 | cytosol | - | 471874.6.peg.2113 and 471874.6.peg.2117 | -
13-methyl-3-oxo-tetra-decanoyl-ACPNADP+ oxidoreductase | 13-methyl-3-oxo-tetra-decanoyl-ACP + H+ + NADPH <-> 13-methyl-3-hydroxy-tetra-decanoyl-ACP + NADP+ | cytosol | - | 471874.6.peg.1373 or 471874.6.peg.2115 or 471874.6.peg.217 | -
13-methyl-3-hydroxy-tetra-decanoyl-ACP hydro-lyase | 13-methyl-3-hydroxy-tetra-decanoyl-ACP -> 13-methyl-trans-tetra-dec-2-enoyl-ACP + H2O | cytosol | - | 471874.6.peg.433 | -
13mtmrs2eACP[c][e]:nad[c]P+ oxidoreductase (A-specific) | 13-methyl-trans-tetra-dec-2-enoyl-ACP + H+ + NADPH -> 13-methyl-tetra-decanoyl-ACP + NADP+ | cytosol | - | 471874.6.peg.247 | -
13-methyl-tetra-decanoyl-ACPmalonyl-[acyl-carrier-protein] C-acyltransferase (decarboxylating) | 13-methyl-tetra-decanoyl-ACP + H+ + Malonyl-[acyl-carrier protein] -> 15-methyl-3-oxo-hexa-decanoyl-ACP + acyl carrier protein + CO2 | cytosol | - | 471874.6.peg.2113 and 471874.6.peg.2117 | -
15-methyl-3-oxo-hexa-decanoyl-ACPNADP+ oxidoreductase | 15-methyl-3-oxo-hexa-decanoyl-ACP + H+ + NADPH <-> 15-methyl-3-hydroxy-hexa-decanoyl-ACP + NADP+ | cytosol | - | 471874.6.peg.1373 or 471874.6.peg.2115 or 471874.6.peg.217 | -
15-methyl-3-hydroxy-hexa-decanoyl-ACP hydro-lyase | 15-methyl-3-hydroxy-hexa-decanoyl-ACP -> 15-methyl-trans-hexa-dec-2-enoyl-ACP + H2O | cytosol | - | 471874.6.peg.433 | -
15mtpalm2eACP[c][e]:nad[c]P+ oxidoreductase (A-specific) | 15-methyl-trans-hexa-dec-2-enoyl-ACP + H+ + NADPH -> 15-methyl-hexa-decanoyl-ACP + NADP+ | cytosol | - | 471874.6.peg.247 | -
15-methyl-trans-hexa-dec-2-enoyl-ACPNAD+ oxidoreductase (A-specific) | 15-methyl-trans-hexa-dec-2-enoyl-ACP + H+ + NADH -> 15-methyl-hexa-decanoyl-ACP + NAD+ | cytosol | - | 471874.6.peg.1502 | -
13-methyl-trans-tetra-dec-2-enoyl-ACPNAD+ oxidoreductase (A-specific) | 13-methyl-trans-tetra-dec-2-enoyl-ACP + H+ + NADH -> 13-methyl-tetra-decanoyl-ACP + NAD+ | cytosol | - | 471874.6.peg.1502 | -
11-methyl-trans-dodec-2-enoyl-ACPNAD+ oxidoreductase (A-specific) | 11-methyl-trans-dodec-2-enoyl-ACP + H+ + NADH -> 11-methyl-dodecanoyl-ACP + NAD+ | cytosol | - | 471874.6.peg.1502 | -
9-methyl-trans-dec-2-enoyl-ACPNAD+ oxidoreductase (A-specific) | 9-methyl-trans-dec-2-enoyl-ACP + H+ + NADH -> 9-methyl-decanoyl-ACP + NAD+ | cytosol | - | 471874.6.peg.1502 | -
7-methyl-trans-oct-2-enoyl-ACPNAD+ oxidoreductase (A-specific) | 7-methyl-trans-oct-2-enoyl-ACP + H+ + NADH -> 7-methyl-octanoyl-ACP + NAD+ | cytosol | - | 471874.6.peg.1502 | -
5-methyl-trans-hex-2-enoyl-ACPNAD+ oxidoreductase (A-specific) | 5-methyl-trans-hex-2-enoyl-ACP + H+ + NADH -> 5-methyl-hexanoyl-ACP + NAD+ | cytosol | - | 471874.6.peg.1502 | -
4-methyl-3-oxo-hexanoyl-ACPmalonyl-[acyl-carrier-protein] C-acyltransferase (decarboxylating) | 2-methylbutanoyl-ACP,2-methylbutyryl-ACP + H+ + Malonyl-[acyl-carrier protein] -> 4-methyl-3-oxo-hexanoyl-ACP + acyl carrier protein + CO2 | cytosol | - | 471874.6.peg.2113 and 471874.6.peg.2117 | -
4-methyl-3-oxo-hexanoyl-ACPNADP+ oxidoreductase | 4-methyl-3-oxo-hexanoyl-ACP + H+ + NADPH <-> 4-methyl-3-hydroxy-hexanoyl-ACP + NADP+ | cytosol | - | 471874.6.peg.1373 or 471874.6.peg.2115 or 471874.6.peg.217 | -
4-methyl-3-hydroxy-hexanoyl-ACP hydro-lyase | 4-methyl-3-hydroxy-hexanoyl-ACP -> 4-methyl-trans-hex-2-enoyl-ACP + H2O | cytosol | - | 471874.6.peg.433 | -
4mthex2eACP[c][e]:nad[c]P+ oxidoreductase (A-specific) | 4-methyl-trans-hex-2-enoyl-ACP + H+ + NADPH -> 4-methyl-hexanoyl-ACP + NADP+ | cytosol | - | 471874.6.peg.247 | -
4-methyl-hexanoyl-ACPmalonyl-[acyl-carrier-protein] C-acyltransferase (decarboxylating) | 4-methyl-hexanoyl-ACP + H+ + Malonyl-[acyl-carrier protein] -> 6-methyl-3-oxo-octanoyl-ACP + acyl carrier protein + CO2 | cytosol | - | 471874.6.peg.2113 and 471874.6.peg.2117 | -
6-methyl-3-oxo-octanoyl-ACPNADP+ oxidoreductase | 6-methyl-3-oxo-octanoyl-ACP + H+ + NADPH <-> 6-methyl-3-hydroxy-octanoyl-ACP + NADP+ | cytosol | - | 471874.6.peg.1373 or 471874.6.peg.2115 or 471874.6.peg.217 | -
6-methyl-3-hydroxy-octanoyl-ACP hydro-lyase | 6-methyl-3-hydroxy-octanoyl-ACP -> 6-methyl-trans-oct-2-enoyl-ACP + H2O | cytosol | - | 471874.6.peg.433 | -
6mtoct2eACP[c][e]:nad[c]P+ oxidoreductase (A-specific) | 6-methyl-trans-oct-2-enoyl-ACP + H+ + NADPH -> 6-methyl-octanoyl-ACP + NADP+ | cytosol | - | 471874.6.peg.247 | -
6-methyl-octanoyl-ACPmalonyl-[acyl-carrier-protein] C-acyltransferase (decarboxylating) | 6-methyl-octanoyl-ACP + H+ + Malonyl-[acyl-carrier protein] -> 8-methyl-3-oxo-decanoyl-ACP + acyl carrier protein + CO2 | cytosol | - | 471874.6.peg.2113 and 471874.6.peg.2117 | -
8-methyl-3-oxo-decanoyl-ACPNADP+ oxidoreductase | 8-methyl-3-oxo-decanoyl-ACP + H+ + NADPH <-> 8-methyl-3-hydroxy-decanoyl-ACP + NADP+ | cytosol | - | 471874.6.peg.1373 or 471874.6.peg.2115 or 471874.6.peg.217 | -
8-methyl-3-hydroxy-decanoyl-ACP hydro-lyase | 8-methyl-3-hydroxy-decanoyl-ACP -> 8-methyl-trans-dec-2-enoyl-ACP + H2O | cytosol | - | 471874.6.peg.433 | -
8mtdec2eACP[c][e]:nad[c]P+ oxidoreductase (A-specific) | 8-methyl-trans-dec-2-enoyl-ACP + H+ + NADPH -> 8-methyl-decanoyl-ACP + NADP+ | cytosol | - | 471874.6.peg.247 | -
8-methyl-decanoyl-ACPmalonyl-[acyl-carrier-protein] C-acyltransferase (decarboxylating) | 8-methyl-decanoyl-ACP + H+ + Malonyl-[acyl-carrier protein] -> 10-methyl-3-oxo-dodecanoyl-ACP + acyl carrier protein + CO2 | cytosol | - | 471874.6.peg.2113 and 471874.6.peg.2117 | -
10-methyl-3-oxo-dodecanoyl-ACPNADP+ oxidoreductase | 10-methyl-3-oxo-dodecanoyl-ACP + H+ + NADPH <-> 10-methyl-3-hydroxy-dodecanoyl-ACP + NADP+ | cytosol | - | 471874.6.peg.1373 or 471874.6.peg.2115 or 471874.6.peg.217 | -
10-methyl-3-hydroxy-dodecanoyl-ACP hydro-lyase | 10-methyl-3-hydroxy-dodecanoyl-ACP -> 10-methyl-trans-dodec-2-enoyl-ACP + H2O | cytosol | - | 471874.6.peg.433 | -
10mtddec2eACP[c][e]:nad[c]P+ oxidoreductase (A-specific) | 10-methyl-trans-dodec-2-enoyl-ACP + H+ + NADPH -> 10-methyl-dodecanoyl-ACP + NADP+ | cytosol | - | 471874.6.peg.247 | -
10-methyl-dodecanoyl-ACPmalonyl-[acyl-carrier-protein] C-acyltransferase (decarboxylating) | 10-methyl-dodecanoyl-ACP + H+ + Malonyl-[acyl-carrier protein] -> 12-methyl-3-oxo-tetra-decanoyl-ACP + acyl carrier protein + CO2 | cytosol | - | 471874.6.peg.2113 and 471874.6.peg.2117 | -
12-methyl-3-oxo-tetra-decanoyl-ACPNADP+ oxidoreductase | 12-methyl-3-oxo-tetra-decanoyl-ACP + H+ + NADPH <-> 12-methyl-3-hydroxy-tetra-decanoyl-ACP + NADP+ | cytosol | - | 471874.6.peg.1373 or 471874.6.peg.2115 or 471874.6.peg.217 | -
12-methyl-3-hydroxy-tetra-decanoyl-ACP hydro-lyase | 12-methyl-3-hydroxy-tetra-decanoyl-ACP -> 12-methyl-trans-tetra-dec-2-enoyl-ACP + H2O | cytosol | - | 471874.6.peg.433 | -
12mtmrs2eACP[c][e]:nad[c]P+ oxidoreductase (A-specific) | 12-methyl-trans-tetra-dec-2-enoyl-ACP + H+ + NADPH -> 12-methyl-tetra-decanoyl-ACP + NADP+ | cytosol | - | 471874.6.peg.247 | -
12-methyl-tetra-decanoyl-ACPmalonyl-[acyl-carrier-protein] C-acyltransferase (decarboxylating) | 12-methyl-tetra-decanoyl-ACP + H+ + Malonyl-[acyl-carrier protein] -> 14-methyl-3-oxo-hexa-decanoyl-ACP + acyl carrier protein + CO2 | cytosol | - | 471874.6.peg.2113 and 471874.6.peg.2117 | -
14-methyl-3-oxo-hexa-decanoyl-ACPNADP+ oxidoreductase | 14-methyl-3-oxo-hexa-decanoyl-ACP + H+ + NADPH <-> 14-methyl-3-hydroxy-hexa-decanoyl-ACP + NADP+ | cytosol | - | 471874.6.peg.1373 or 471874.6.peg.2115 or 471874.6.peg.217 | -
14-methyl-3-hydroxy-hexa-decanoyl-ACP hydro-lyase | 14-methyl-3-hydroxy-hexa-decanoyl-ACP -> 14-methyl-trans-hexa-dec-2-enoyl-ACP + H2O | cytosol | - | 471874.6.peg.433 | -
14mtpalm2eACP[c][e]:nad[c]P+ oxidoreductase (A-specific) | 14-methyl-trans-hexa-dec-2-enoyl-ACP + H+ + NADPH -> 14-methyl-hexa-decanoyl-ACP + NADP+ | cytosol | - | 471874.6.peg.247 | -
14-methyl-trans-hexa-dec-2-enoyl-ACPNAD+ oxidoreductase (A-specific) | 14-methyl-trans-hexa-dec-2-enoyl-ACP + H+ + NADH -> 14-methyl-hexa-decanoyl-ACP + NAD+ | cytosol | - | 471874.6.peg.1502 | -
12-methyl-trans-tetra-dec-2-enoyl-ACPNAD+ oxidoreductase (A-specific) | 12-methyl-trans-tetra-dec-2-enoyl-ACP + H+ + NADH -> 12-methyl-tetra-decanoyl-ACP + NAD+ | cytosol | - | 471874.6.peg.1502 | -
10-methyl-trans-dodec-2-enoyl-ACPNAD+ oxidoreductase (A-specific) | 10-methyl-trans-dodec-2-enoyl-ACP + H+ + NADH -> 10-methyl-dodecanoyl-ACP + NAD+ | cytosol | - | 471874.6.peg.1502 | -
8-methyl-trans-dec-2-enoyl-ACPNAD+ oxidoreductase (A-specific) | 8-methyl-trans-dec-2-enoyl-ACP + H+ + NADH -> 8-methyl-decanoyl-ACP + NAD+ | cytosol | - | 471874.6.peg.1502 | -
6-methyl-trans-oct-2-enoyl-ACPNAD+ oxidoreductase (A-specific) | 6-methyl-trans-oct-2-enoyl-ACP + H+ + NADH -> 6-methyl-octanoyl-ACP + NAD+ | cytosol | - | 471874.6.peg.1502 | -
4-methyl-trans-hex-2-enoyl-ACPNAD+ oxidoreductase (A-specific) | 4-methyl-trans-hex-2-enoyl-ACP + H+ + NADH -> 4-methyl-hexanoyl-ACP + NAD+ | cytosol | - | 471874.6.peg.1502 | -
3-hydroxyacyl-CoA dehydratase (3-hydroxyisobutyryl-CoA) | 2-Methylprop-2-enoyl-CoA + H2O -> (S)-3-Hydroxyisobutyryl-CoA | cytosol | 4.2.1.17 | 471874.6.peg.2307 or 471874.6.peg.2956 or 471874.6.peg.3373 | -
2-Methylprop-2-enoyl-CoA (2-Methylbut-2-enoyl-CoA) | 2-methylcrotonoyl-CoA(4-) + H2O <-> (2S,3S)-3-hydroxy-2-methylbutanoyl-CoA(4-) | cytosol | - | 471874.6.peg.2307 or 471874.6.peg.2956 or 471874.6.peg.3373 | -
3-hydroxyacyl-CoA dehydrogenase (2-Methylacetoacetyl-CoA) | (2S,3S)-3-hydroxy-2-methylbutanoyl-CoA(4-) + NAD+ <-> 2-methylacetoacetyl-CoA(4-) + H+ + NADH | cytosol | 1.1.1.178, 1.1.1.35 | 471874.6.peg.2307 or 471874.6.peg.3373 | -
fatty-acid--CoA ligase (tetradecanoate) | ATP + CoA + tetradecanoate (n-C14:0) <-> AMP + Diphosphate + Tetradecanoyl-CoA (n-C14:0CoA) | cytosol | - | 471874.6.peg.1642 or 471874.6.peg.2532 | -
fatty-acid--CoA ligase (hexadecanoate) | ATP + CoA + Hexadecanoate (n-C16:0) <-> AMP + Palmitoyl-CoA (n-C16:0CoA) + Diphosphate | cytosol | 6.2.1.3 | 471874.6.peg.1642 or 471874.6.peg.2532 | -
Fatty-Acid- Coenzyme A Ligase (Hexadecenoate) | ATP + CoA + Hexadecenoate (n-C16:1) <-> AMP + Hexadecenoyl-CoA (n-C16:1CoA) + Diphosphate | cytosol | - | 471874.6.peg.1642 or 471874.6.peg.2532 | -
fatty-acid--CoA ligase (octadecanoate) | ATP + CoA + octadecanoate (n-C18:0) <-> AMP + Diphosphate + Stearoyl-CoA (n-C18:0CoA) | cytosol | 6.2.1.3 | 471874.6.peg.1642 or 471874.6.peg.2532 | -
fatty-acid--CoA ligase (octadecenoate) | ATP + CoA + octadecenoate (n-C18:1) <-> AMP + Octadecenoyl-CoA (n-C18:1CoA) + Diphosphate | cytosol | - | 471874.6.peg.1642 or 471874.6.peg.2532 | -
fatty-acid--CoA ligase (ANTEISO15) | ATP + CoA + Fatty acid (Anteiso-C15:0) <-> fa4coa,Anteiso-C15:0 CoA Anteisopentadecanoyl-CoA + AMP + Diphosphate | cytosol | - | 471874.6.peg.1642 or 471874.6.peg.2532 | -
fatty-acid--CoA ligase (ANTEISO17) | ATP + CoA + Fatty acid (Anteiso-C17:0) <-> fa12coa,Anteiso-C17:0 CoA Anteisoheptadecanoyl-CoA + AMP + Diphosphate | cytosol | - | 471874.6.peg.1642 or 471874.6.peg.2532 | -
fatty-acid--CoA ligase (ISO14) | ATP + CoA + Fatty acid (Iso-C14:0) <-> AMP + fa1coa,Iso-C14:0 CoA Isotetradecanoyl-CoA + Diphosphate | cytosol | - | 471874.6.peg.1642 or 471874.6.peg.2532 | -
fatty-acid--CoA ligase (ISO15) | ATP + CoA + Fatty acid (Iso-C15:0) <-> AMP + fa3coa,Iso-C15:0 CoA Isopentadecanoyl-CoA + Diphosphate | cytosol | - | 471874.6.peg.1642 or 471874.6.peg.2532 | -
fatty-acid--CoA ligase (ISO16) | ATP + CoA + Fatty acid (iso-C16:0) <-> AMP + fa6coa,Iso-C16:0 CoA Isohexadecanoyl-CoA + Diphosphate | cytosol | - | 471874.6.peg.1642 or 471874.6.peg.2532 | -
fatty-acid--CoA ligase (ISO17) | ATP + CoA + Fatty acid (Iso-C17:0) <-> AMP + fa11coa, Iso-C17:0 CoA Isoheptadecanoyl-CoA + Diphosphate | cytosol | - | 471874.6.peg.1642 or 471874.6.peg.2532 | -
3-hydroxyacyl-CoA dehydrogenase (acetoacetyl-CoA) | Acetoacetyl-CoA + H+ + NADH <-> (S)-3-hydroxybutanoyl-CoA(4-) + NAD+ | cytosol | 1.1.1.35 | 471874.6.peg.2307 or 471874.6.peg.3373 | -
3-hydroxyacyl-CoA dehydratase (3-hydroxybutanoyl-CoA) | (S)-3-hydroxybutanoyl-CoA(4-) <-> crotonoyl-CoA(4-) + H2O | cytosol | 4.2.1.150, 4.2.1.17, 4.2.1.55 | 471874.6.peg.2307 or 471874.6.peg.2956 or 471874.6.peg.3373 | -
3-hydroxyacyl-CoA dehydrogenase (3-oxohexanoyl-CoA) | 3-Oxohexanoyl-CoA + H+ + NADH <-> (S)-3-Hydroxyhexanoyl-CoA + NAD+ | cytosol | 1.1.1.211, 1.1.1.35 | 471874.6.peg.2307 or 471874.6.peg.3373 | -
3-hydroxyacyl-CoA dehydratase (3-hydroxyhexanoyl-CoA) | (S)-3-Hydroxyhexanoyl-CoA <-> H2O + trans-Hex-2-enoyl-CoA | cytosol | 4.2.1.17, 4.2.1.74 | 471874.6.peg.2307 or 471874.6.peg.2956 or 471874.6.peg.3373 | -
3-hydroxyacyl-CoA dehydrogenase (3-oxooctanoyl-CoA) | 3-Oxooctanoyl-CoA + H+ + NADH <-> (S)-3-Hydroxyoctanoyl-CoA + NAD+ | cytosol | 1.1.1.211, 1.1.1.35 | 471874.6.peg.2307 or 471874.6.peg.3373 | -
3-hydroxyacyl-CoA dehydratase (3-hydroxyoctanoyl-CoA) | (S)-3-Hydroxyoctanoyl-CoA <-> H2O + trans-Oct-2-enoyl-CoA | cytosol | 4.2.1.17, 4.2.1.74 | 471874.6.peg.2307 or 471874.6.peg.2956 or 471874.6.peg.3373 | -
acyl-CoA dehydrogenase (octanoyl-CoA), reversed | H+ + NADH + trans-Oct-2-enoyl-CoA -> NAD+ + Octanoyl-CoA (n-C8:0CoA) | cytosol | - | 471874.6.peg.2902 or 471874.6.peg.3675 | -
3-hydroxyacyl-CoA dehydrogenase (3-oxodecanoyl-CoA) | 3-Oxodecanoyl-CoA + H+ + NADH <-> (S)-3-Hydroxydecanoyl-CoA + NAD+ | cytosol | 1.1.1.211, 1.1.1.35 | 471874.6.peg.2307 or 471874.6.peg.3373 | -
3-hydroxyacyl-CoA dehydratase (3-hydroxydecanoyl-CoA) | (S)-3-Hydroxydecanoyl-CoA <-> trans-Dec-2-enoyl-CoA + H2O | cytosol | 4.2.1.17, 4.2.1.74 | 471874.6.peg.2307 or 471874.6.peg.2956 or 471874.6.peg.3373 | -
acyl-CoA dehydrogenase (decanoyl-CoA), reversed | trans-Dec-2-enoyl-CoA + H+ + NADH -> Decanoyl-CoA (n-C10:0CoA) + NAD+ | cytosol | - | 471874.6.peg.2902 or 471874.6.peg.3675 | -
3-hydroxyacyl-CoA dehydrogenase (3-oxododecanoyl-CoA) | 3-Oxododecanoyl-CoA + H+ + NADH <-> (S)-3-Hydroxydodecanoyl-CoA + NAD+ | cytosol | 1.1.1.211, 1.1.1.35 | 471874.6.peg.2307 or 471874.6.peg.3373 | -
3-hydroxyacyl-CoA dehydratase (3-hydroxydodecanoyl-CoA) | (S)-3-Hydroxydodecanoyl-CoA <-> trans-Dodec-2-enoyl-CoA + H2O | cytosol | 4.2.1.17, 4.2.1.74 | 471874.6.peg.2307 or 471874.6.peg.2956 or 471874.6.peg.3373 | -
acyl-CoA dehydrogenase (dodecanoyl-CoA), reversed | trans-Dodec-2-enoyl-CoA + H+ + NADH -> Dodecanoyl-CoA (n-C12:0CoA) + NAD+ | cytosol | - | 471874.6.peg.2902 or 471874.6.peg.3675 | -
3-hydroxyacyl-CoA dehydrogenase (3-oxotetradecanoyl-CoA) | 3-Oxotetradecanoyl-CoA + H+ + NADH <-> (S)-3-Hydroxytetradecanoyl-CoA + NAD+ | cytosol | 1.1.1.211, 1.1.1.35 | 471874.6.peg.2307 or 471874.6.peg.3373 | -
3-hydroxyacyl-CoA dehydratase (3-hydroxytetradecanoyl-CoA) | (S)-3-Hydroxytetradecanoyl-CoA <-> H2O + trans-Tetradec-2-enoyl-CoA | cytosol | 4.2.1.17, 4.2.1.74 | 471874.6.peg.2307 or 471874.6.peg.2956 or 471874.6.peg.3373 | -
acyl-CoA dehydrogenase (tetradecanoyl-CoA), reversed | H+ + NADH + trans-Tetradec-2-enoyl-CoA -> NAD+ + Tetradecanoyl-CoA (n-C14:0CoA) | cytosol | - | 471874.6.peg.2902 or 471874.6.peg.3675 | -
3-hydroxyacyl-CoA dehydrogenase (3-oxohexadecanoyl-CoA) | 3-oxopalmitoyl-CoA(4-) + H+ + NADH <-> (S)-3-Hydroxyhexadecanoyl-CoA + NAD+ | cytosol | 1.1.1.211, 1.1.1.35 | 471874.6.peg.2307 or 471874.6.peg.3373 | -
3-hydroxyacyl-CoA dehydratase (3-hydroxyhexadecanoyl-CoA) | (S)-3-Hydroxyhexadecanoyl-CoA <-> H2O + trans-Hexadec-2-enoyl-CoA | cytosol | 4.2.1.17, 4.2.1.74 | 471874.6.peg.2307 or 471874.6.peg.2956 or 471874.6.peg.3373 | -
acyl-CoA dehydrogenase (hexadecanoyl-CoA), irreversible | H+ + trans-Hexadec-2-enoyl-CoA + NADH -> NAD+ + Palmitoyl-CoA (n-C16:0CoA) | cytosol | - | 471874.6.peg.2902 or 471874.6.peg.3675 | -
3-hydroxyadipyl-CoA dehydrogenase (NADH) | (3S)-3-Hydroxyadipyl-CoA + NAD+ -> H+ + NADH + 3-Oxoadipyl-CoA | cytosol | 1.1.1.157, 1.1.1.35 | 471874.6.peg.2307 or 471874.6.peg.3373 | -
beta-ketoacyl-ACP synthase | Acetyl-ACP + H+ + Malonyl-[acyl-carrier protein] -> acyl carrier protein + Acetoacetyl-ACP + CO2 | cytosol | 2.3.1.-, 2.3.1.179, 2.3.1.180 | (471874.6.peg.2113 and 471874.6.peg.2117) or 471874.6.peg.2292 | -
3-oxoacyl-[acyl-carrier-protein] reductase (n-C4:0) | Acetoacetyl-ACP + H+ + NADPH <-> (3R)-3-Hydroxyacyl-[acyl-carrier protein] + NADP+ | cytosol | 1.1.1.100 | 471874.6.peg.1373 or 471874.6.peg.2115 or 471874.6.peg.217 | -
3-hydroxyacyl-[acyl-carrier-protein] dehydratase (n-C4:0) | (3R)-3-Hydroxyacyl-[acyl-carrier protein] -> But-2-enoyl-[acyl-carrier protein] + H2O | cytosol | 4.2.1.58 | 471874.6.peg.1011 or 471874.6.peg.433 | -
enoyl-[acyl-carrier-protein] reductase (NADH) (n-C4:0) | But-2-enoyl-[acyl-carrier protein] + H+ + NADH -> Butyryl-ACP (n-C4:0ACP) + NAD+ | cytosol | 2.3.1.- | 471874.6.peg.1502 | -
3-oxoacyl-[acyl-carrier-protein] synthase (n-C6:0) | Butyryl-ACP (n-C4:0ACP) + H+ + Malonyl-[acyl-carrier protein] -> 3-Oxohexanoyl-[acyl-carrier protein] + acyl carrier protein + CO2 | cytosol | 2.3.1.86 | (471874.6.peg.2113 and 471874.6.peg.2117) or 471874.6.peg.2292 | -
3-oxoacyl-[acyl-carrier-protein] reductase (n-C6:0) | 3-Oxohexanoyl-[acyl-carrier protein] + H+ + NADPH <-> (R)-3-Hydroxyhexanoyl-[acyl-carrier protein] + NADP+ | cytosol | 1.1.1.100, 2.3.1.-, 2.3.1.85 | 471874.6.peg.1373 or 471874.6.peg.2115 or 471874.6.peg.217 | -
3-hydroxyacyl-[acyl-carrier-protein] dehydratase (n-C6:0) | (R)-3-Hydroxyhexanoyl-[acyl-carrier protein] -> H2O + trans-Hex-2-enoyl-[acyl-carrier protein] | cytosol | 2.3.1.-, 2.3.1.85, 2.3.1.86 | 471874.6.peg.1011 or 471874.6.peg.433 | -
enoyl-[acyl-carrier-protein] reductase (NADH) (n-C6:0) | H+ + NADH + trans-Hex-2-enoyl-[acyl-carrier protein] -> Hexanoyl-ACP (n-C6:0ACP) + NAD+ | cytosol | 2.3.1.- | 471874.6.peg.1502 | -
3-oxoacyl-[acyl-carrier-protein] synthase (n-C8:0) | H+ + Hexanoyl-ACP (n-C6:0ACP) + Malonyl-[acyl-carrier protein] -> 3-Oxooctanoyl-[acyl-carrier protein] + acyl carrier protein + CO2 | cytosol | 2.3.1.86 | (471874.6.peg.2113 and 471874.6.peg.2117) or 471874.6.peg.2292 | -
3-oxoacyl-[acyl-carrier-protein] reductase (n-C8:0) | 3-Oxooctanoyl-[acyl-carrier protein] + H+ + NADPH <-> (R)-3-Hydroxyoctanoyl-[acyl-carrier protein] + NADP+ | cytosol | 1.1.1.100, 2.3.1.-, 2.3.1.85 | 471874.6.peg.1373 or 471874.6.peg.2115 or 471874.6.peg.217 | -
3-hydroxyacyl-[acyl-carrier-protein] dehydratase (n-C8:0) | (R)-3-Hydroxyoctanoyl-[acyl-carrier protein] -> H2O + trans-Oct-2-enoyl-[acyl-carrier protein] | cytosol | 2.3.1.-, 2.3.1.85, 2.3.1.86 | 471874.6.peg.1011 or 471874.6.peg.433 | -
enoyl-[acyl-carrier-protein] reductase (NADH) (n-C8:0) | H+ + NADH + trans-Oct-2-enoyl-[acyl-carrier protein] -> NAD+ + Octanoyl-ACP (n-C8:0ACP) | cytosol | 2.3.1.- | 471874.6.peg.1502 | -
3-oxoacyl-[acyl-carrier-protein] synthase (n-C10:0) | H+ + Malonyl-[acyl-carrier protein] + Octanoyl-ACP (n-C8:0ACP) -> 3-Oxodecanoyl-[acyl-carrier protein] + acyl carrier protein + CO2 | cytosol | 2.3.1.86 | (471874.6.peg.2113 and 471874.6.peg.2117) or 471874.6.peg.2292 | -
3-oxoacyl-[acyl-carrier-protein] reductase (n-C10:0) | 3-Oxodecanoyl-[acyl-carrier protein] + H+ + NADPH <-> (R)-3-Hydroxydecanoyl-[acyl-carrier protein] + NADP+ | cytosol | 1.1.1.100, 2.3.1.-, 2.3.1.85 | 471874.6.peg.1373 or 471874.6.peg.2115 or 471874.6.peg.217 | -
3-hydroxyacyl-[acyl-carrier-protein] dehydratase (n-C10:0) | (R)-3-Hydroxydecanoyl-[acyl-carrier protein] -> H2O + trans-Dec-2-enoyl-[acyl-carrier protein] | cytosol | 2.3.1.-, 2.3.1.85, 2.3.1.86 | 471874.6.peg.1011 or 471874.6.peg.433 | -
enoyl-[acyl-carrier-protein] reductase (NADH) (n-C10:0) | H+ + NADH + trans-Dec-2-enoyl-[acyl-carrier protein] -> Decanoyl-ACP (n-C10:0ACP) + NAD+ | cytosol | 2.3.1.- | 471874.6.peg.1502 | -
3-oxoacyl-[acyl-carrier-protein] synthase (n-C12:0) | Decanoyl-ACP (n-C10:0ACP) + H+ + Malonyl-[acyl-carrier protein] -> 3-Oxododecanoyl-[acyl-carrier protein] + acyl carrier protein + CO2 | cytosol | 2.3.1.86 | (471874.6.peg.2113 and 471874.6.peg.2117) or 471874.6.peg.2292 | -
3-oxoacyl-[acyl-carrier-protein] reductase (n-C12:0) | 3-Oxododecanoyl-[acyl-carrier protein] + H+ + NADPH <-> (R)-3-Hydroxydodecanoyl-[acyl-carrier protein] + NADP+ | cytosol | 1.1.1.100, 2.3.1.-, 2.3.1.85 | 471874.6.peg.1373 or 471874.6.peg.2115 or 471874.6.peg.217 | -
3-hydroxyacyl-[acyl-carrier-protein] dehydratase (n-C12:0) | (R)-3-Hydroxydodecanoyl-[acyl-carrier protein] -> H2O + trans-Dodec-2-enoyl-[acyl-carrier protein] | cytosol | 2.3.1.-, 2.3.1.85, 2.3.1.86 | 471874.6.peg.1011 or 471874.6.peg.433 | -
enoyl-[acyl-carrier-protein] reductase (NADH) (n-C12:0) | H+ + NADH + trans-Dodec-2-enoyl-[acyl-carrier protein] -> Dodecanoyl-ACP (n-C12:0ACP) + NAD+ | cytosol | 2.3.1.- | 471874.6.peg.1502 | -
enoyl-[acyl-carrier-protein] reductase (NADPH) (n-C12:0) | H+ + NADPH + trans-Dodec-2-enoyl-[acyl-carrier protein] -> Dodecanoyl-ACP (n-C12:0ACP) + NADP+ | cytosol | 2.3.1.86 | 471874.6.peg.247 | -
enoyl-[acyl-carrier-protein] reductase (NADPH) (n-C10:0) | H+ + NADPH + trans-Dec-2-enoyl-[acyl-carrier protein] -> Decanoyl-ACP (n-C10:0ACP) + NADP+ | cytosol | 2.3.1.86 | 471874.6.peg.247 | -
enoyl-[acyl-carrier-protein] reductase (NADPH) (n-C8:0) | H+ + NADPH + trans-Oct-2-enoyl-[acyl-carrier protein] -> NADP+ + Octanoyl-ACP (n-C8:0ACP) | cytosol | 2.3.1.86 | 471874.6.peg.247 | -
enoyl-[acyl-carrier-protein] reductase (NADPH) (n-C6:0) | H+ + NADPH + trans-Hex-2-enoyl-[acyl-carrier protein] -> Hexanoyl-ACP (n-C6:0ACP) + NADP+ | cytosol | 2.3.1.86 | 471874.6.peg.247 | -
enoyl-[acyl-carrier-protein] reductase (NADPH) (n-C4:0) | But-2-enoyl-[acyl-carrier protein] + H+ + NADPH -> Butyryl-ACP (n-C4:0ACP) + NADP+ | cytosol | 2.3.1.86 | 471874.6.peg.247 | -